One subsystem of AGORA2 Staphylococcus epidermidis VCU109, a genome-scale metabolic model of Staphylococcus epidermidis VCU109, version 2.01: 29 reactions and 28 genes.

reaction | equation | compartment | EC | gene rule | PMID
4-amino-4-deoxychorismate synthase | chorismate + L-glutamine -> 4-amino-4-deoxychorismate + L-glutamate | cytosol | 2.6.1.85 | 904330.3.1603_22.peg or 904330.3.1604_21.peg | -
4-aminobenzoate synthase | 4-amino-4-deoxychorismate -> 4-Aminobenzoate + H+ + Pyruvate | cytosol | 4.1.3.38 | 904330.3.1602.peg | -
dihydropteroate synthase | 2-Amino-4-hydroxy-6-hydroxymethyl-7,8-dihydropteridine + 4-Aminobenzoate -> Dihydropteroate + H2O | cytosol | 2.5.1.15 | (WP_002440771.1 or SEVCU107_RS10225) or WP_002456189.1 | -
dihydrofolate synthase | ATP + Dihydropteroate + L-glutamate -> ADP + 7,8-Dihydrofolate + H+ + phosphate | cytosol | 6.3.2.12 | 904330.3.45_11_19.peg | -
dihydrofolate reductase | 7,8-Dihydrofolate + NADP+ <-> Folate + NADPH | cytosol | 1.5.1.3 | SEVCU107_RS05865 | -
Dihydrofolate Reductase | 7,8-Dihydrofolate + H+ + NADPH <-> NADP+ + 5,6,7,8-Tetrahydrofolate | cytosol | 1.5.1.3 | 904330.3.1051_12.peg | -
5-Formyltetrahydrofolate:L-glutamate N-formiminotransferase | 5-formyltetrahydrofolate(2-) + L-glutamate <-> H+ + N-Formyl-L-glutamate + 5,6,7,8-Tetrahydrofolate | cytosol | - | fmt [WP_002439455.1] or SEVCU107_RS07010 | -
TetrahydrofolateL-glutamate gamma-ligase (ADP-forming) | ATP + L-glutamate + 5,6,7,8-Tetrahydrofolate -> ADP + H+ + phosphate + Tetrahydrofolyl-[Glu](2) | cytosol | 6.3.2.17 | 904330.3.45_11_19.peg | -
Formate-Tetrahydrofolate Ligase | ATP + Formate + 5,6,7,8-Tetrahydrofolate -> 10-Formyltetrahydrofolate + ADP + phosphate | cytosol | 6.3.2.17 | WP_001832711.1 or SEVCU107_RS02815 | -
Folylpolyglutamate Synthetase (10Fthf) | 10-Formyltetrahydrofolate + ATP + 4 L-glutamate -> 10-formyltetrahydrofolate-[Glu](5) + ADP + 3 H2O + H+ + phosphate | cytosol | 6.3.2.17 | SEVCU107_RS10890 and SEVCU107_RS10890 | -
Methenyltetrahydrofolate Cyclohydrolase | H2O + 5,10-Methenyltetrahydrofolate <-> 10-Formyltetrahydrofolate + H+ | cytosol | 3.5.4.9 | (SEVCU107_RS02815 or WP_001832711.1) or (SEVCU107_RS04215 and SEVCU107_RS04215) | -
Glutamate formiminotransferase (EC 2.1.2.5) @ Glutamate formyltransferase | 5-Formiminotetrahydrofolate + L-glutamate <-> N-Formimidoyl-L-glutamate + H+ + 5,6,7,8-Tetrahydrofolate | cytosol | 2.1.2.5 | SEVCU107_RS07010 or fmt [WP_002439455.1] | -
Glycine Cleavage System | Glycine + NAD+ + 5,6,7,8-Tetrahydrofolate -> CO2 + 5,10-Methylenetetrahydrofolate + NADH + Ammonium | cytosol | 2.1.2.10 | SEVCU107_RS04260 or purN [WP_001831672.1] | -
methylenetetrahydrofolate reductase NADPH2 | 5-Methyltetrahydrofolate + NADP+ <-> 2 H+ + 5,10-Methylenetetrahydrofolate + NADPH | cytosol | 1.5.1.20 | SEVCU107_RS08935 | -
Methylenetetrahydrofolate Dehydrogenase (NADP) | 5,10-Methylenetetrahydrofolate + NADP+ <-> 5,10-Methenyltetrahydrofolate + NADPH | cytosol | 1.5.1.5 | SEVCU107_RS04215 and SEVCU107_RS04215 | -
aminomethyltransferase | 5-formyltetrahydrofolate(2-) + H+ <-> H2O + 5,10-Methenyltetrahydrofolate | cytosol | - | purN [WP_001831672.1] or SEVCU107_RS04260 | -
rxn03005 | N2-Formyl-N1-(5-phospho-D-ribosyl)glycinamide + 2 H+ + 5,6,7,8-Tetrahydrofolate <-> N1-(5-Phospho-D-ribosyl)glycinamide + H2O + 5,10-Methenyltetrahydrofolate | cytosol | - | purN [WP_001831672.1] or SEVCU107_RS04260 | -
dihydropteroate synthase | 2-Amino-4-hydroxy-6-hydroxymethyl-7,8-dihydropteridine diphosphate + 4-Aminobenzoate -> Dihydropteroate + Diphosphate | cytosol | 2.5.1.15 | 904330.3.175.peg | -
alkaline phosphatase (Dihydroneopterin) | 7,8-dihydroneopterin 3-triphosphate(4-) + 3 H2O -> Dihydroneopterin + 2 H+ + 3 phosphate | cytosol | 3.1.3.1 | SEVCU107_RS09245 or uptA [WP_001831584.1] or WP_002437984.1 | -
dihydroneopterin aldolase | Dihydroneopterin -> 2-Amino-4-hydroxy-6-hydroxymethyl-7,8-dihydropteridine + glycolaldehyde | cytosol | 4.1.2.25 | 904330.3.174_7.peg | -
2-amino-4-hydroxy-6-hydroxymethyldihydropteridine diphosphokinase | 2-Amino-4-hydroxy-6-hydroxymethyl-7,8-dihydropteridine + ATP -> 2-Amino-4-hydroxy-6-hydroxymethyl-7,8-dihydropteridine diphosphate + AMP + H+ | cytosol | 2.7.6.3 | 904330.3.173.peg | -
Meso-diaminopimelate D-dehydrogenase | meso-2,6-Diaminoheptanedioate + H2O + NADP+ <-> H+ + L-2-Amino-6-oxopimelate + NADPH + Ammonium | cytosol | 1.4.1.16 | 904330.3.1734.peg | -
Dihydroneopterin triphosphate pyrophosphatase | 7,8-dihydroneopterin 3-triphosphate(4-) + H2O -> Dihydroneopterin monophosphate + H+ + Diphosphate | cytosol | 3.6.1.- | - | -
Dihydroneopterin monophosphate dephosphorylase | Dihydroneopterin monophosphate + H2O -> Dihydroneopterin + phosphate | cytosol | 3.6.1.- | - | -
5-Formethyltetrahydrofolate Cyclo-Ligase | 5-formyltetrahydrofolate(2-) + ATP -> ADP + 5,10-Methenyltetrahydrofolate + phosphate | cytosol | 6.3.3.2 | SEVCU107_RS05335 or EQW00_RS06500 [WP_001831001.1] | -
GTP 7, 8-8, 9-Dihydrolase | GTP + H2O -> Formamidopyrimidine nucleoside triphosphate | cytosol | 3.5.4.16 | SEVCU107_RS04090 | -
Formamidopyrimidine Nucleoside Triphosphate 7, 8-8, 9-Dihydrolase | Formamidopyrimidine nucleoside triphosphate + H2O -> 2,5-Diaminopyrimidine nucleoside triphosphate + Formate + H+ | cytosol | 3.5.4.16 | SEVCU107_RS04090 | -
GTP 7, 8-8, 9-Dihydrolase | 2,5-Diaminopyrimidine nucleoside triphosphate -> 2,5-Diamino-6-(5-triphosphoryl-3,4-trihydroxy-2-oxopentyl)- amino-4-oxopyrimidine | cytosol | 3.5.4.16 | SEVCU107_RS04090 | -
2-Amino-4-Hydroxy-6- (Erythro-1, 2, 3-Trihydroxypropyl) Dihydropteridine Triphosphate 7, 8-8, 9-Dihydrolase | 7,8-dihydroneopterin 3-triphosphate(4-) + H2O -> 2,5-Diamino-6-(5-triphosphoryl-3,4-trihydroxy-2-oxopentyl)- amino-4-oxopyrimidine | cytosol | 3.5.4.16 | SEVCU107_RS04090 | -

Genes: fmt, SEVCU107_RS07010, 904330.3.1602.peg, 904330.3.1603_22.peg, 904330.3.1604_21.peg, SEVCU107_RS09245, uptA, WP_002437984.1, 904330.3.1734.peg, SEVCU107_RS05865, 904330.3.1051_12.peg, 904330.3.45_11_19.peg, 904330.3.174_7.peg, WP_002440771.1, SEVCU107_RS10225, WP_002456189.1, 904330.3.175.peg, purN, SEVCU107_RS04260, SEVCU107_RS10890, SEVCU107_RS05335, EQW00_RS06500, WP_001832711.1, SEVCU107_RS02815, 904330.3.173.peg, SEVCU107_RS08935, SEVCU107_RS04215, SEVCU107_RS04090

Subsystem: Folate metabolism